A KEGG organism pathway
Organism: Pseudomonas muyukensis (Prokaryotes > Bacteria > other Gammaproteobacteria > Pseudomonas) (part 2 of 9)
The steps and any description are KEGG's general ones. This genome's genes are matched to them by orthology.

Reaction sequence 7
2) 1-(5-Phospho-D-ribosyl)-ATP <=> Phosphoribosyl-AMP. 1-(5-Phospho-D-ribosyl)-ATP + H2O <=> Phosphoribosyl-AMP + Diphosphate (R04035, EC 3.6.1.31). Catalysed by phosphoribosyl-ATP pyrophosphohydrolase: KSS95_04960.
3) Phosphoribosyl-AMP <=> 5-(5-Phospho-D-ribosylaminoformimino)-1-(5-phosphoribosyl)-imidazole-4-carboxamide. Phosphoribosyl-AMP + H2O <=> 5-(5-Phospho-D-ribosylaminoformimino)-1-(5-phosphoribosyl)-imidazole-4-carboxamide (R04037, EC 3.5.4.19). Catalysed by phosphoribosyl-AMP cyclohydrolase: hisI (KSS95_04955).
4) 5-(5-Phospho-D-ribosylaminoformimino)-1-(5-phosphoribosyl)-imidazole-4-carboxamide <=> N-(5'-Phospho-D-1'-ribulosylformimino)-5-amino-1-(5''-phospho-D-ribosyl)-4-imidazolecarboxamide (R04640, EC 5.3.1.16). Catalysed by phosphoribosylformimino-5-aminoimidazole carboxamide ribotide isomerase: hisA (KSS95_01485).
5) N-(5'-Phospho-D-1'-ribulosylformimino)-5-amino-1-(5''-phospho-D-ribosyl)-4-imidazolecarboxamide <=> D-erythro-1-(Imidazol-4-yl)glycerol 3-phosphate. N-(5'-Phospho-D-1'-ribulosylformimino)-5-amino-1-(5''-phospho-D-ribosyl)-4-imidazolecarboxamide + L-Glutamine <=> D-erythro-1-(Imidazol-4-yl)glycerol 3-phosphate + 1-(5'-Phosphoribosyl)-5-amino-4-imidazolecarboxamide + L-Glutamate (R04558, EC 4.3.2.10). Catalysed by imidazole glycerol-phosphate synthase subunit HisF: hisF (KSS95_01480); imidazole glycerol-phosphate synthase subunit HisH: hisH (KSS95_01495).
6) D-erythro-1-(Imidazol-4-yl)glycerol 3-phosphate <=> 3-(Imidazol-4-yl)-2-oxopropyl phosphate. D-erythro-1-(Imidazol-4-yl)glycerol 3-phosphate <=> 3-(Imidazol-4-yl)-2-oxopropyl phosphate + H2O (R03457, EC 4.2.1.19). Catalysed by imidazoleglycerol-phosphate dehydratase: hisB (KSS95_01500).
7) 3-(Imidazol-4-yl)-2-oxopropyl phosphate <=> L-Histidinol phosphate. L-Histidinol phosphate + 2-Oxoglutarate <=> 3-(Imidazol-4-yl)-2-oxopropyl phosphate + L-Glutamate (R03243, EC 2.6.1.9). Catalysed by histidinol-phosphate aminotransferase: hisC (KSS95_22765).
8) L-Histidinol phosphate <=> L-Histidinol. L-Histidinol phosphate + H2O <=> L-Histidinol + Orthophosphate (R03013, EC 3.1.3.15). Catalysed by histidinol-phosphatase: hisN (KSS95_16235).
9) L-Histidinol <=> L-Histidinal. L-Histidinol + NAD+ <=> L-Histidinal + NADH + H+ (R03012, EC 1.1.1.23). Catalysed by histidinol dehydrogenase: hisD (KSS95_22770).
10) L-Histidinal <=> L-Histidine. L-Histidinal + H2O + NAD+ <=> L-Histidine + NADH + H+ (R01163, EC 1.1.1.23). Catalysed by histidinol dehydrogenase: hisD.

Reaction sequence 8
1) L-Aspartate <=> 4-Phospho-L-aspartate. ATP + L-Aspartate <=> ADP + 4-Phospho-L-aspartate (R00480, EC 2.7.2.4). Catalysed by aspartate kinase: KSS95_20280.
2) 4-Phospho-L-aspartate <=> L-Aspartate 4-semialdehyde. L-Aspartate 4-semialdehyde + Orthophosphate + NADP+ <=> 4-Phospho-L-aspartate + NADPH + H+ (R02291, EC 1.2.1.11). Catalysed by aspartate-semialdehyde dehydrogenase: asd (KSS95_10575).
3) L-Aspartate 4-semialdehyde <=> (2S,4S)-4-Hydroxy-2,3,4,5-tetrahydrodipicolinate. L-Aspartate 4-semialdehyde + Pyruvate <=> (2S,4S)-4-Hydroxy-2,3,4,5-tetrahydrodipicolinate + H2O (R10147, EC 4.3.3.7). Catalysed by 4-hydroxy-tetrahydrodipicolinate synthase: KSS95_13580, dapA (KSS95_21135).
4) (2S,4S)-4-Hydroxy-2,3,4,5-tetrahydrodipicolinate <=> 2,3,4,5-Tetrahydrodipicolinate. 2,3,4,5-Tetrahydrodipicolinate + NAD+ + H2O <=> (2S,4S)-4-Hydroxy-2,3,4,5-tetrahydrodipicolinate + NADH + H+ (R04198, EC 1.17.1.8). Catalysed by 4-hydroxy-tetrahydrodipicolinate reductase: dapB (KSS95_06445). Alternatively: 2,3,4,5-Tetrahydrodipicolinate + NADP+ + H2O <=> (2S,4S)-4-Hydroxy-2,3,4,5-tetrahydrodipicolinate + NADPH + H+ (R04199, EC 1.17.1.8). Catalysed by 4-hydroxy-tetrahydrodipicolinate reductase: dapB.
5) 2,3,4,5-Tetrahydrodipicolinate <=> N-Succinyl-2-L-amino-6-oxoheptanedioate. Succinyl-CoA + 2,3,4,5-Tetrahydrodipicolinate + H2O <=> CoA + N-Succinyl-2-L-amino-6-oxoheptanedioate (R04365, EC 2.3.1.117). Catalysed by 2,3,4,5-tetrahydropyridine-2,6-dicarboxylate N-succinyltransferase: dapD (KSS95_21875).
6) N-Succinyl-2-L-amino-6-oxoheptanedioate <=> N-Succinyl-LL-2,6-diaminoheptanedioate. N-Succinyl-LL-2,6-diaminoheptanedioate + 2-Oxoglutarate <=> N-Succinyl-2-L-amino-6-oxoheptanedioate + L-Glutamate (R04475, EC 2.6.1.17). Catalysed by acetylornithine/N-succinyldiaminopimelate aminotransferase: KSS95_01085; N-succinyldiaminopimelate aminotransferase: dapC (KSS95_21860).
7) N-Succinyl-LL-2,6-diaminoheptanedioate <=> LL-2,6-Diaminoheptanedioate. N-Succinyl-LL-2,6-diaminoheptanedioate + H2O <=> Succinate + LL-2,6-Diaminoheptanedioate (R02734, EC 3.5.1.18). Catalysed by succinyl-diaminopimelate desuccinylase: dapE (KSS95_21900).
8) LL-2,6-Diaminoheptanedioate <=> meso-2,6-Diaminoheptanedioate (R02735, EC 5.1.1.7). Catalysed by diaminopimelate epimerase: dapF (KSS95_02400).
9) meso-2,6-Diaminoheptanedioate <=> L-Lysine. meso-2,6-Diaminoheptanedioate <=> L-Lysine + CO2 (R00451, EC 4.1.1.20). Catalysed by diaminopimelate decarboxylase: lysA (KSS95_02395), lysA (KSS95_19270).

Reaction sequence 9
1) Cob(II)yrinate a,c diamide <=> Adenosyl cobyrinate a,c diamide. 2 ATP + 2 Cob(II)yrinate a,c diamide + [Reduced NADPH---hemoprotein reductase] <=> 2 Triphosphate + 2 Adenosyl cobyrinate a,c diamide + [Oxidized NADPH---hemoprotein reductase] (R12184, EC 2.5.1.17). Catalysed by cob(I)alamin adenosyltransferase: KSS95_07790; cob(I)alamin adenosyltransferase: cobO (KSS95_09340).
2) Adenosyl cobyrinate a,c diamide <=> Adenosyl cobyrinate hexaamide. Adenosyl cobyrinate a,c diamide + 4 L-Glutamine + 4 ATP + 4 H2O <=> Adenosyl cobyrinate hexaamide + 4 L-Glutamate + 4 Orthophosphate + 4 ADP (R05225, EC 6.3.5.10). Catalysed by adenosylcobyric acid synthase: KSS95_09365.
3) Adenosyl cobyrinate hexaamide <=> Adenosyl cobinamide. ATP + Adenosyl cobyrinate hexaamide + (R)-1-Aminopropan-2-ol <=> ADP + Orthophosphate + Adenosyl cobinamide (R07302, EC 6.3.1.10). Catalysed by cobalamin biosynthesis protein CobC: cobD (KSS95_09360); adenosylcobinamide-phosphate synthase: cbiB (KSS95_09355).
4) Adenosyl cobinamide <=> Adenosyl cobinamide phosphate. Adenosyl cobinamide + ATP <=> Adenosyl cobinamide phosphate + ADP (R05221, EC 2.7.1.156). Catalysed by adenosylcobinamide kinase / adenosylcobinamide-phosphate guanylyltransferase: cobU (KSS95_09370). Alternatively: Adenosyl cobinamide + GTP <=> Adenosyl cobinamide phosphate + GDP (R06558, EC 2.7.1.156). Catalysed by adenosylcobinamide kinase / adenosylcobinamide-phosphate guanylyltransferase: cobU.
- Alternative to steps 3-4: Adenosyl cobyrinate hexaamide <=> Adenosyl cobinamide phosphate. Adenosyl cobyrinate hexaamide + D-1-Aminopropan-2-ol O-phosphate + ATP <=> Adenosyl cobinamide phosphate + ADP + Orthophosphate (R06529, EC 6.3.1.10). Catalysed by cobalamin biosynthesis protein CobC: cobD; adenosylcobinamide-phosphate synthase: cbiB.
5) Adenosyl cobinamide phosphate <=> Adenosine-GDP-cobinamide. Adenosyl cobinamide phosphate + GTP <=> Adenosine-GDP-cobinamide + Diphosphate (R05222, EC 2.7.7.62). Catalysed by adenosylcobinamide kinase / adenosylcobinamide-phosphate guanylyltransferase: cobU.
6) New starting compound: Dimethylbenzimidazole <=> N1-(5-Phospho-alpha-D-ribosyl)-5,6-dimethylbenzimidazole. Nicotinate D-ribonucleotide + Dimethylbenzimidazole <=> Nicotinate + N1-(5-Phospho-alpha-D-ribosyl)-5,6-dimethylbenzimidazole + H+ (R04148, EC 2.4.2.21). Catalysed by nicotinate-nucleotide--dimethylbenzimidazole phosphoribosyltransferase: cobT (KSS95_09375).
7) N1-(5-Phospho-alpha-D-ribosyl)-5,6-dimethylbenzimidazole <=> alpha-Ribazole. N1-(5-Phospho-alpha-D-ribosyl)-5,6-dimethylbenzimidazole + H2O <=> alpha-Ribazole + Orthophosphate (R04594, EC 3.1.3.73). Catalysed by alpha-ribazole phosphatase: KSS95_09380.
8) Adenosine-GDP-cobinamide + alpha-Ribazole <=> Cobamide coenzyme. Cobamide coenzyme + GMP <=> Adenosine-GDP-cobinamide + alpha-Ribazole (R05223, EC 2.7.8.26). Catalysed by adenosylcobinamide-GDP ribazoletransferase: KSS95_09385.

Reaction sequence 10 (genes listed for only part of it)
1) L-Lysine <=> 5-Aminopentanamide. L-Lysine + Oxygen <=> 5-Aminopentanamide + CO2 + H2O (R00449, EC 1.13.12.2). Catalysed by lysine 2-monooxygenase: KSS95_01035.
2) 5-Aminopentanamide <=> 5-Aminopentanoate. 5-Aminopentanamide + H2O <=> 5-Aminopentanoate + Ammonia (R02273, EC 3.5.1.30). Catalysed by 5-aminopentanamidase: KSS95_01040.
3) 5-Aminopentanoate <=> 5-Oxopentanoate. 5-Aminopentanoate + 2-Oxoglutarate <=> 5-Oxopentanoate + L-Glutamate (R02274, EC 2.6.1.48). Catalysed by 5-aminovalerate/4-aminobutyrate aminotransferase: gabT (KSS95_02200).
4) 5-Oxopentanoate <=> Glutarate. 5-Oxopentanoate + NAD+ + H2O <=> Glutarate + NADH + H+ (R02401, EC 1.2.1.20). Catalysed by succinate-semialdehyde dehydrogenase / glutarate-semialdehyde dehydrogenase: gabD (KSS95_02205).
5) Glutarate + 2-Oxoglutarate <=> (S)-2-Hydroxyglutarate + Succinate. Reaction R12216. No gene is listed for this step.
6) (S)-2-Hydroxyglutarate <=> 2-Oxoglutarate. (S)-2-Hydroxyglutarate + Quinone <=> 2-Oxoglutarate + Hydroquinone (R12217, EC 1.1.5.13). Catalysed by (S)-2-hydroxyglutarate dehydrogenase: lhgO (KSS95_10725).
7) From the product of step 4: Glutarate <=> Glutaryl-CoA. Glutarate + Succinyl-CoA <=> Glutaryl-CoA + Succinate (R13035, EC 2.8.3.-). Catalysed by glutaryl-CoA transferase: KSS95_03795.
8) Glutaryl-CoA <=> Crotonoyl-CoA. Glutaryl-CoA + Electron-transferring flavoprotein <=> Crotonoyl-CoA + Reduced electron-transferring flavoprotein + CO2 (R02488, EC 1.3.8.6). Catalysed by glutaryl-CoA dehydrogenase: KSS95_03790.
9) Crotonoyl-CoA <=> (S)-3-Hydroxybutanoyl-CoA. Reaction R03026 (KSS95_19075, fadB), as in step 26 of reaction sequence 2.
10) (S)-3-Hydroxybutanoyl-CoA <=> Acetoacetyl-CoA. Reaction R01975 (fadB), as in step 27 of reaction sequence 2.
11) Acetoacetyl-CoA <=> Acetyl-CoA. Reaction R00238 (KSS95_06095, KSS95_07085, KSS95_14140, KSS95_16165, KSS95_19085, fadA), as in step 28 of reaction sequence 2.

Reaction sequence 11
1) GTP <=> 2,5-Diamino-6-(5-phospho-D-ribosylamino)pyrimidin-4(3H)-one. GTP + 4 H2O <=> Formate + 2,5-Diamino-6-(5-phospho-D-ribosylamino)pyrimidin-4(3H)-one + 2 Orthophosphate (R00425, EC 3.5.4.25). Catalysed by GTP cyclohydrolase II: ribA (KSS95_00265), KSS95_17885; 3,4-dihydroxy 2-butanone 4-phosphate synthase / GTP cyclohydrolase II: ribB (KSS95_00295).
2) 2,5-Diamino-6-(5-phospho-D-ribosylamino)pyrimidin-4(3H)-one <=> 5-Amino-6-(5'-phosphoribosylamino)uracil. 2,5-Diamino-6-(5-phospho-D-ribosylamino)pyrimidin-4(3H)-one + H2O <=> 5-Amino-6-(5'-phosphoribosylamino)uracil + Ammonia (R03459, EC 3.5.4.26). Catalysed by diaminohydroxyphosphoribosylaminopyrimidine deaminase / 5-amino-6-(5-phosphoribosylamino)uracil reductase: ribD (KSS95_00305), ribD (KSS95_17870).
3) 5-Amino-6-(5'-phosphoribosylamino)uracil <=> 5-Amino-6-(5'-phospho-D-ribitylamino)uracil. 5-Amino-6-(5'-phospho-D-ribitylamino)uracil + NADP+ <=> 5-Amino-6-(5'-phosphoribosylamino)uracil + NADPH + H+ (R03458, EC 1.1.1.193). Catalysed by diaminohydroxyphosphoribosylaminopyrimidine deaminase / 5-amino-6-(5-phosphoribosylamino)uracil reductase: ribD.
4) 5-Amino-6-(5'-phospho-D-ribitylamino)uracil <=> 5-Amino-6-(1-D-ribitylamino)uracil. 5-Amino-6-(5'-phospho-D-ribitylamino)uracil + H2O <=> 5-Amino-6-(1-D-ribitylamino)uracil + Orthophosphate (R07280, EC 3.1.3.104). Catalysed by FMN hydrolase / 5-amino-6-(5-phospho-D-ribitylamino)uracil phosphatase: KSS95_02415.
5) New starting compound: D-Ribulose 5-phosphate <=> L-3,4-Dihydroxybutan-2-one 4-phosphate. D-Ribulose 5-phosphate <=> L-3,4-Dihydroxybutan-2-one 4-phosphate + Formate (R07281, EC 4.1.99.12). Catalysed by 3,4-dihydroxy 2-butanone 4-phosphate synthase: ribB (KSS95_00215); 3,4-dihydroxy 2-butanone 4-phosphate synthase / GTP cyclohydrolase II: ribB.
6) 5-Amino-6-(1-D-ribitylamino)uracil + L-3,4-Dihydroxybutan-2-one 4-phosphate <=> 6,7-Dimethyl-8-(D-ribityl)lumazine. 5-Amino-6-(1-D-ribitylamino)uracil + L-3,4-Dihydroxybutan-2-one 4-phosphate <=> 6,7-Dimethyl-8-(D-ribityl)lumazine + 2 H2O + Orthophosphate (R04457, EC 2.5.1.78). Catalysed by 6,7-dimethyl-8-ribityllumazine synthase: ribE (KSS95_00290).
7) 6,7-Dimethyl-8-(D-ribityl)lumazine <=> Riboflavin. 2 6,7-Dimethyl-8-(D-ribityl)lumazine <=> Riboflavin + 5-Amino-6-(1-D-ribitylamino)uracil (R00066, EC 2.5.1.9). Catalysed by riboflavin synthase: KSS95_00300.
8) Riboflavin <=> FMN. ATP + Riboflavin <=> ADP + FMN (R00549, EC 2.7.1.26). Catalysed by riboflavin kinase / FMN adenylyltransferase: ribF (KSS95_06790).
9) FMN <=> FAD. ATP + FMN <=> Diphosphate + FAD (R00161, EC 2.7.7.2). Catalysed by riboflavin kinase / FMN adenylyltransferase: ribF.

Reaction sequence 12
1) L-Leucine <=> 4-Methyl-2-oxopentanoate. L-Leucine + 2-Oxoglutarate <=> 4-Methyl-2-oxopentanoate + L-Glutamate (R01090, EC 2.6.1.42). Catalysed by branched-chain amino acid aminotransferase: KSS95_13785.
2) 4-Methyl-2-oxopentanoate + Enzyme N6-(lipoyl)lysine => [Dihydrolipoyllysine-residue (2-methylpropanoyl)transferase] S-(3-methylbutanoyl)dihydrolipoyllysine. 4-Methyl-2-oxopentanoate + Thiamin diphosphate <=> 3-Methyl-1-hydroxybutyl-ThPP + CO2 (R07601, EC 1.2.4.4). Catalysed by 2-oxoisovalerate dehydrogenase E1 component subunit alpha: KSS95_20200; 2-oxoisovalerate dehydrogenase E1 component subunit beta: KSS95_20205. Then: 3-Methyl-1-hydroxybutyl-ThPP + Enzyme N6-(lipoyl)lysine <=> [Dihydrolipoyllysine-residue (2-methylpropanoyl)transferase] S-(3-methylbutanoyl)dihydrolipoyllysine + Thiamin diphosphate (R07602, EC 1.2.4.4). Catalysed by 2-oxoisovalerate dehydrogenase E1 component subunit alpha: KSS95_20200; 2-oxoisovalerate dehydrogenase E1 component subunit beta: KSS95_20205.
3) [Dihydrolipoyllysine-residue (2-methylpropanoyl)transferase] S-(3-methylbutanoyl)dihydrolipoyllysine <=> 3-Methylbutanoyl-CoA + Enzyme N6-(dihydrolipoyl)lysine. 3-Methylbutanoyl-CoA + Enzyme N6-(dihydrolipoyl)lysine <=> CoA + [Dihydrolipoyllysine-residue (2-methylpropanoyl)transferase] S-(3-methylbutanoyl)dihydrolipoyllysine (R04097, EC 2.3.1.168). Catalysed by 2-oxoisovalerate dehydrogenase E2 component (dihydrolipoyl transacylase): KSS95_20210.
4) Enzyme N6-(dihydrolipoyl)lysine <=> Enzyme N6-(lipoyl)lysine. Reaction R07618 (lpdA), as in step 6 of reaction sequence 3.
5) From the product of step 3: 3-Methylbutanoyl-CoA <=> 3-Methylcrotonyl-CoA. 3-Methylbutanoyl-CoA + FAD <=> 3-Methylcrotonyl-CoA + FADH2 (R04095, EC 1.3.8.4, 1.3.8.7). Catalysed by acyl-CoA dehydrogenase: KSS95_17035; isovaleryl-CoA dehydrogenase: KSS95_12000.
6) 3-Methylcrotonyl-CoA <=> 3-Methylglutaconyl-CoA. ATP + 3-Methylcrotonyl-CoA + HCO3- <=> ADP + Orthophosphate + 3-Methylglutaconyl-CoA (R04138, EC 6.4.1.4). Catalysed by 3-methylcrotonyl-CoA carboxylase alpha subunit: KSS95_11985; 3-methylcrotonyl-CoA carboxylase beta subunit: KSS95_11995.
7) 3-Methylglutaconyl-CoA <=> (S)-3-Hydroxy-3-methylglutaryl-CoA. (S)-3-Hydroxy-3-methylglutaryl-CoA <=> 3-Methylglutaconyl-CoA + H2O (R02085, EC 4.2.1.18). Catalysed by methylglutaconyl-CoA hydratase: KSS95_11990.
8) (S)-3-Hydroxy-3-methylglutaryl-CoA <=> Acetoacetate. (S)-3-Hydroxy-3-methylglutaryl-CoA <=> Acetyl-CoA + Acetoacetate (R01360, EC 4.1.3.4). Catalysed by hydroxymethylglutaryl-CoA lyase: KSS95_14725.

Reaction sequence 13
1) Chorismate <=> 4-Hydroxybenzoate. 4-Hydroxybenzoate + Pyruvate <=> Chorismate (R01302, EC 4.1.3.40). Catalysed by chorismate lyase: KSS95_03495.
2) 4-Hydroxybenzoate + all-trans-Polyprenyl diphosphate <=> 4-Hydroxy-3-polyprenylbenzoate. all-trans-Polyprenyl diphosphate + 4-Hydroxybenzoate <=> 4-Hydroxy-3-polyprenylbenzoate + Diphosphate (R05000, EC 2.5.1.39). Catalysed by 4-hydroxybenzoate polyprenyltransferase: ubiA (KSS95_03490).
3) 4-Hydroxy-3-polyprenylbenzoate <=> 2-Polyprenylphenol. 2-Polyprenylphenol + CO2 <=> 4-Hydroxy-3-polyprenylbenzoate (R04985, EC 4.1.1.98). Catalysed by 4-hydroxy-3-polyprenylbenzoate decarboxylase: ubiD (KSS95_04000); flavin prenyltransferase: ubiX (KSS95_00115).
4) 2-Polyprenylphenol <=> 2-Polyprenyl-6-hydroxyphenol. 2-Polyprenylphenol + NADPH + H+ + Oxygen <=> 2-Polyprenyl-6-hydroxyphenol + NADP+ + H2O (R08768, EC 1.14.13.240). Catalysed by 2-polyprenylphenol 6-hydroxylase: KSS95_02065.
5) 2-Polyprenyl-6-hydroxyphenol <=> 2-Polyprenyl-6-methoxyphenol. 2-Polyprenyl-6-hydroxyphenol + S-Adenosyl-L-methionine <=> 2-Polyprenyl-6-methoxyphenol + S-Adenosyl-L-homocysteine (R08769, EC 2.1.1.222). Catalysed by 2-polyprenyl-6-hydroxyphenyl methylase / 3-demethylubiquinone-9 3-methyltransferase: ubiG (KSS95_09770).
6) 2-Polyprenyl-6-methoxyphenol <=> 2-Methoxy-6-all-trans-polyprenyl-1,4-benzoquinol. 2-Polyprenyl-6-methoxyphenol + Oxygen <=> 2-Methoxy-6-all-trans-polyprenyl-1,4-benzoquinol + H2O (R12658, EC 1.14.13.-). Catalysed by 2-octaprenyl-6-methoxyphenol hydroxylase: ubiH (KSS95_02075).
7) 2-Methoxy-6-all-trans-polyprenyl-1,4-benzoquinol <=> 5-Methoxy-2-methyl-3-(all-trans-polyprenyl)benzene-1,4-diol. S-Adenosyl-L-methionine + 2-Methoxy-6-all-trans-polyprenyl-1,4-benzoquinol <=> S-Adenosyl-L-homocysteine + 5-Methoxy-2-methyl-3-(all-trans-polyprenyl)benzene-1,4-diol (R09737, EC 2.1.1.201). Catalysed by demethylmenaquinone methyltransferase / 2-methoxy-6-polyprenyl-1,4-benzoquinol methylase: ubiE (KSS95_04940).
8) 5-Methoxy-2-methyl-3-(all-trans-polyprenyl)benzene-1,4-diol <=> 3-Demethylubiquinol. 5-Methoxy-2-methyl-3-(all-trans-polyprenyl)benzene-1,4-diol + Reduced acceptor + Oxygen <=> 3-Demethylubiquinol + Acceptor + H2O (R12067, EC 1.14.99.60). Catalysed by 3-demethoxyubiquinol 3-hydroxylase: coq7 (KSS95_00770).
9) 3-Demethylubiquinol <=> Ubiquinol. S-Adenosyl-L-methionine + 3-Demethylubiquinol <=> S-Adenosyl-L-homocysteine + Ubiquinol (R12657, EC 2.1.1.64). Catalysed by 2-polyprenyl-6-hydroxyphenyl methylase / 3-demethylubiquinone-9 3-methyltransferase: ubiG.

Reaction sequence 14
1) Oxaloacetate + Propanoyl-CoA <=> 2-Methylcitrate. 2-Methylcitrate + CoA <=> Propanoyl-CoA + Oxaloacetate + H2O (R00931, EC 2.3.3.5). Catalysed by 2-methylcitrate synthase: prpC.
2) 2-Methylcitrate <=> 2-Methyl-trans-aconitate. 2-Methylcitrate <=> 2-Methyl-trans-aconitate + H2O (R11263, EC 4.2.1.117). Catalysed by 2-methylcitrate dehydratase (2-methyl-trans-aconitate forming): acnD (KSS95_18250).
3) 2-Methyl-trans-aconitate <=> (Z)-But-2-ene-1,2,3-tricarboxylate (R11264, EC 5.3.3.-). Catalysed by 2-methylaconitate isomerase: prpF (KSS95_18245).
- Alternative to steps 2-3: 2-Methylcitrate <=> (Z)-But-2-ene-1,2,3-tricarboxylate. 2-Methylcitrate <=> (Z)-But-2-ene-1,2,3-tricarboxylate + H2O (R04424, EC 4.2.1.79). Catalysed by 2-methylcitrate dehydratase: prpD (KSS95_18240).
4) (Z)-But-2-ene-1,2,3-tricarboxylate <=> (2S,3R)-3-Hydroxybutane-1,2,3-tricarboxylate. (2S,3R)-3-Hydroxybutane-1,2,3-tricarboxylate <=> (Z)-But-2-ene-1,2,3-tricarboxylate + H2O (R04425, EC 4.2.1.99). Catalysed by aconitate hydratase 2 / 2-methylisocitrate dehydratase: acnB; aconitate hydratase A / 2-methylisocitrate dehydratase: acnA.
5) (2S,3R)-3-Hydroxybutane-1,2,3-tricarboxylate <=> Succinate. (2S,3R)-3-Hydroxybutane-1,2,3-tricarboxylate <=> Pyruvate + Succinate (R00409, EC 4.1.3.30). Catalysed by isocitrate/methylisocitrate lyase: aceA (KSS95_11625); methylisocitrate lyase: prpB (KSS95_18260).
6) Succinate <=> Fumarate. Reaction R02164 (sdhA, KSS95_19440, sdhC, sdhD), as in step 8 of reaction sequence 3.
7) Fumarate <=> (S)-Malate. Reaction R01082 (KSS95_08025, KSS95_09720, KSS95_22880), as in step 9 of reaction sequence 3.
8) (S)-Malate <=> Oxaloacetate. Reaction R00361 (mqo), as in step 10 of reaction sequence 3.

Reaction sequence 15
1) ADP <=> dADP. dADP + Thioredoxin disulfide + H2O <=> Thioredoxin + ADP (R02017, EC 1.17.4.1). Catalysed by ribonucleoside-diphosphate reductase alpha chain: KSS95_09145; ribonucleoside-diphosphate reductase beta chain: KSS95_09140, KSS95_18725.
2) dADP <=> dATP. ATP + dADP <=> ADP + dATP (R01137, EC 2.7.4.6). Catalysed by nucleoside-diphosphate kinase: ndk (KSS95_23205).
3) New starting compound: GDP <=> dGDP. dGDP + Thioredoxin disulfide + H2O <=> GDP + Thioredoxin (R02019, EC 1.17.4.1). Catalysed by ribonucleoside-diphosphate reductase alpha chain: KSS95_09145; ribonucleoside-diphosphate reductase beta chain: KSS95_09140, KSS95_18725.
4) dGDP <=> dGTP. ATP + dGDP <=> ADP + dGTP (R01857, EC 2.7.4.6). Catalysed by nucleoside-diphosphate kinase: ndk.
5) New starting compound: CDP <=> dCDP. dCDP + Thioredoxin disulfide + H2O <=> Thioredoxin + CDP (R02024, EC 1.17.4.1). Catalysed by ribonucleoside-diphosphate reductase alpha chain: KSS95_09145; ribonucleoside-diphosphate reductase beta chain: KSS95_09140, KSS95_18725.
6) dCDP <=> dCTP. ATP + dCDP <=> ADP + dCTP (R02326, EC 2.7.4.6). Catalysed by nucleoside-diphosphate kinase: ndk.
7) New starting compound: UDP <=> dUDP. dUDP + Thioredoxin disulfide + H2O <=> Thioredoxin + UDP (R02018, EC 1.17.4.1). Catalysed by ribonucleoside-diphosphate reductase alpha chain: KSS95_09145; ribonucleoside-diphosphate reductase beta chain: KSS95_09140, KSS95_18725.
8) dUDP <=> dUTP. ATP + dUDP <=> ADP + dUTP (R02331, EC 2.7.4.6). Catalysed by nucleoside-diphosphate kinase: ndk.

Reaction sequence 16
1) Oxaloacetate <=> Phosphoenolpyruvate. ATP + Oxaloacetate <=> ADP + Phosphoenolpyruvate + CO2 (R00341, EC 4.1.1.49). Catalysed by phosphoenolpyruvate carboxykinase (ATP): KSS95_04155.
2) Phosphoenolpyruvate <=> 2-Phospho-D-glycerate. 2-Phospho-D-glycerate <=> Phosphoenolpyruvate + H2O (R00658, EC 4.2.1.11). Catalysed by enolase 1/2/3: eno (KSS95_21745).
3) 2-Phospho-D-glycerate <=> 3-Phospho-D-glycerate (R01518, EC 5.4.2.12). Catalysed by 2,3-bisphosphoglycerate-independent phosphoglycerate mutase: gpmI (KSS95_04755).
4) 3-Phospho-D-glycerate <=> 3-Phospho-D-glyceroyl phosphate. ATP + 3-Phospho-D-glycerate <=> ADP + 3-Phospho-D-glyceroyl phosphate (R01512, EC 2.7.2.3). Catalysed by phosphoglycerate kinase: KSS95_05210.
5) 3-Phospho-D-glyceroyl phosphate <=> D-Glyceraldehyde 3-phosphate. D-Glyceraldehyde 3-phosphate + Orthophosphate + NAD+ <=> 3-Phospho-D-glyceroyl phosphate + NADH + H+ (R01061, EC 1.2.1.12). Catalysed by glyceraldehyde 3-phosphate dehydrogenase (phosphorylating): KSS95_11415, gap (KSS95_22590).
6) D-Glyceraldehyde 3-phosphate <=> Glycerone phosphate (R01015, EC 5.3.1.1). Catalysed by triosephosphate isomerase (TIM): tpiA (KSS95_06495).
7) Glycerone phosphate + D-Glyceraldehyde 3-phosphate <=> D-Fructose 1,6-bisphosphate. D-Fructose 1,6-bisphosphate <=> Glycerone phosphate + D-Glyceraldehyde 3-phosphate (R01068, EC 4.1.2.13). Catalysed by fructose-bisphosphate aldolase, class II: fba (KSS95_05225).
8) D-Fructose 1,6-bisphosphate <=> D-Fructose 6-phosphate. D-Fructose 1,6-bisphosphate + H2O <=> D-Fructose 6-phosphate + Orthophosphate (R00762, EC 3.1.3.11). Catalysed by fructose-1,6-bisphosphatase I: KSS95_04825.

Reaction sequence 17
1) GTP <=> Formamidopyrimidine nucleoside triphosphate. GTP + H2O <=> Formamidopyrimidine nucleoside triphosphate (R00428, EC 3.5.4.16). Catalysed by GTP cyclohydrolase IA: folE (KSS95_09955); GTP cyclohydrolase IB: KSS95_03260.
2) Formamidopyrimidine nucleoside triphosphate <=> 2,5-Diaminopyrimidine nucleoside triphosphate. Formamidopyrimidine nucleoside triphosphate + H2O <=> 2,5-Diaminopyrimidine nucleoside triphosphate + Formate (R05046, EC 3.5.4.16). Catalysed by GTP cyclohydrolase IA: folE; GTP cyclohydrolase IB: KSS95_03260.
3) 2,5-Diaminopyrimidine nucleoside triphosphate <=> 2,5-Diamino-6-(5'-triphosphoryl-3',4'-trihydroxy-2'-oxopentyl)-amino-4-oxopyrimidine (R05048, EC 3.5.4.16). Catalysed by GTP cyclohydrolase IA: folE; GTP cyclohydrolase IB: KSS95_03260.
4) 2,5-Diamino-6-(5'-triphosphoryl-3',4'-trihydroxy-2'-oxopentyl)-amino-4-oxopyrimidine <=> 7,8-Dihydroneopterin 3'-triphosphate. 7,8-Dihydroneopterin 3'-triphosphate + H2O <=> 2,5-Diamino-6-(5'-triphosphoryl-3',4'-trihydroxy-2'-oxopentyl)-amino-4-oxopyrimidine (R04639, EC 3.5.4.16). Catalysed by GTP cyclohydrolase IA: folE; GTP cyclohydrolase IB: KSS95_03260.
5) 7,8-Dihydroneopterin 3'-triphosphate <=> 6-Carboxy-5,6,7,8-tetrahydropterin. 7,8-Dihydroneopterin 3'-triphosphate + H2O <=> 6-Carboxy-5,6,7,8-tetrahydropterin + Acetaldehyde + Triphosphate (R09959, EC 4.1.2.50). Catalysed by 6-pyruvoyltetrahydropterin/6-carboxytetrahydropterin synthase: queD (KSS95_18220).
6) 6-Carboxy-5,6,7,8-tetrahydropterin <=> 7-Carboxy-7-carbaguanine. 6-Carboxy-5,6,7,8-tetrahydropterin <=> 7-Carboxy-7-carbaguanine + Ammonia (R10002, EC 4.3.99.3). Catalysed by 7-carboxy-7-deazaguanine synthase: queE (KSS95_21245).
7) 7-Carboxy-7-carbaguanine <=> 7-Cyano-7-carbaguanine. 2 ATP + Ammonia + 7-Carboxy-7-carbaguanine <=> 2 AMP + 2 Diphosphate + 7-Cyano-7-carbaguanine (R09978, EC 6.3.4.20). Catalysed by 7-cyano-7-deazaguanine synthase: queC (KSS95_21240).
8) 7-Cyano-7-carbaguanine <=> 7-Aminomethyl-7-carbaguanine. 7-Aminomethyl-7-carbaguanine + 2 NADP+ <=> 7-Cyano-7-carbaguanine + 2 NADPH + 2 H+ (R07605, EC 1.7.1.13). Catalysed by 7-cyano-7-deazaguanine reductase: queF (KSS95_11470).

Reaction sequence 18
1) Phosphoenolpyruvate + D-Erythrose 4-phosphate <=> 2-Dehydro-3-deoxy-D-arabino-heptonate 7-phosphate. Phosphoenolpyruvate + D-Erythrose 4-phosphate + H2O <=> 2-Dehydro-3-deoxy-D-arabino-heptonate 7-phosphate + Orthophosphate (R01826, EC 2.5.1.54). Catalysed by 3-deoxy-7-phosphoheptulonate synthase: KSS95_10185, KSS95_15870, KSS95_18310.
2) 2-Dehydro-3-deoxy-D-arabino-heptonate 7-phosphate <=> 3-Dehydroquinate. 2-Dehydro-3-deoxy-D-arabino-heptonate 7-phosphate <=> 3-Dehydroquinate + Orthophosphate (R03083, EC 4.2.3.4). Catalysed by 3-dehydroquinate synthase: aroB (KSS95_04645).
3) 3-Dehydroquinate <=> 3-Dehydroshikimate. 3-Dehydroquinate <=> 3-Dehydroshikimate + H2O (R03084, EC 4.2.1.10). Catalysed by 3-dehydroquinate dehydratase II: aroQ (KSS95_05915), aroQ (KSS95_14490).
4) 3-Dehydroshikimate <=> Shikimate. Shikimate + NADP+ <=> 3-Dehydroshikimate + NADPH + H+ (R02413, EC 1.1.1.25). Catalysed by shikimate dehydrogenase: aroE (KSS95_02970).
5) Shikimate <=> Shikimate 3-phosphate. ATP + Shikimate <=> ADP + Shikimate 3-phosphate (R02412, EC 2.7.1.71). Catalysed by shikimate kinase: aroK (KSS95_04640).
6) Shikimate 3-phosphate <=> 5-O-(1-Carboxyvinyl)-3-phosphoshikimate. Phosphoenolpyruvate + Shikimate 3-phosphate <=> Orthophosphate + 5-O-(1-Carboxyvinyl)-3-phosphoshikimate (R03460, EC 2.5.1.19). Catalysed by cyclohexadieny/prephenate dehydrogenase / 3-phosphoshikimate 1-carboxyvinyltransferase: KSS95_09800.
7) 5-O-(1-Carboxyvinyl)-3-phosphoshikimate <=> Chorismate. 5-O-(1-Carboxyvinyl)-3-phosphoshikimate <=> Chorismate + Orthophosphate (R01714, EC 4.2.3.5). Catalysed by chorismate synthase: aroC (KSS95_09990).

Reaction sequence 19
1) D-Erythrose 4-phosphate <=> 4-Phospho-D-erythronate. D-Erythrose 4-phosphate + NAD+ + H2O <=> 4-Phospho-D-erythronate + NADH + H+ (R01825, EC 1.2.1.72). Catalysed by D-erythrose 4-phosphate dehydrogenase: epd (KSS95_05205).
2) 4-Phospho-D-erythronate <=> 2-Oxo-3-hydroxy-4-phosphobutanoate. 4-Phospho-D-erythronate + NAD+ <=> 2-Oxo-3-hydroxy-4-phosphobutanoate + NADH + H+ (R04210, EC 1.1.1.290). Catalysed by erythronate-4-phosphate dehydrogenase: pdxB (KSS95_10925).
3) 2-Oxo-3-hydroxy-4-phosphobutanoate <=> O-Phospho-4-hydroxy-L-threonine. O-Phospho-4-hydroxy-L-threonine + 2-Oxoglutarate <=> 2-Oxo-3-hydroxy-4-phosphobutanoate + L-Glutamate (R05085, EC 2.6.1.52). Catalysed by phosphoserine aminotransferase: serC (KSS95_09790).
4) O-Phospho-4-hydroxy-L-threonine <=> 2-Amino-3-oxo-4-phosphonooxybutyrate. O-Phospho-4-hydroxy-L-threonine + NAD+ <=> 2-Amino-3-oxo-4-phosphonooxybutyrate + NADH + H+ (R05681, EC 1.1.1.262). Catalysed by 4-hydroxythreonine-4-phosphate dehydrogenase: pdxA (KSS95_00890).
5) 2-Amino-3-oxo-4-phosphonooxybutyrate <=> 3-Amino-2-oxopropyl phosphate. 2-Amino-3-oxo-4-phosphonooxybutyrate <=> 3-Amino-2-oxopropyl phosphate + CO2 (R07406, EC 1.1.1.262). Catalysed by 4-hydroxythreonine-4-phosphate dehydrogenase: pdxA.
6) 3-Amino-2-oxopropyl phosphate <=> Pyridoxine phosphate. 3-Amino-2-oxopropyl phosphate + 1-Deoxy-D-xylulose 5-phosphate <=> Pyridoxine phosphate + Orthophosphate + 2 H2O (R05838, EC 2.6.99.2). Catalysed by pyridoxine 5-phosphate synthase: pdxJ (KSS95_08520).
7) Pyridoxine phosphate <=> Pyridoxal phosphate. Pyridoxine phosphate + Oxygen <=> Hydrogen peroxide + Pyridoxal phosphate (R00278, EC 1.4.3.5). Catalysed by pyridoxamine 5'-phosphate oxidase: pdxH (KSS95_08900).

Reaction sequence 20
1) Betaine <=> N,N-Dimethylglycine. Betaine + NADH + H+ + Oxygen <=> N,N-Dimethylglycine + NAD+ + Formaldehyde + H2O (R13016, EC 1.14.13.251). Catalysed by glycine betaine monooxygenase A: gbcA (KSS95_01375); glycine betaine monooxygenase B: gbcB (KSS95_01370).
2) N,N-Dimethylglycine <=> Sarcosine. N,N-Dimethylglycine + 2 Oxidized ferredoxin + H2O <=> Sarcosine + Formaldehyde + 2 Reduced ferredoxin + 2 H+ (R13028, EC 1.5.7.3). Catalysed by N,N-dimethylglycine/sarcosine dehydrogenase: dgcA (KSS95_01400); N,N-dimethylglycine/sarcosine dehydrogenase ferredoxin subunit: dgcB (KSS95_01395); N,N-dimethylglycine/sarcosine catabolism electron transfer flavoprotein subunit alpha: KSS95_01390; N,N-dimethylglycine/sarcosine catabolism electron transfer flavoprotein subunit beta: KSS95_01385.

This pathway is Metabolic pathways - Pseudomonas muyukensis.
KEGG pathway pmuy01100
